# 2-Acyl-sn-glycero-3-phosphoethanolamine (N-C14:0) metabolism (SMP0701735)

Organism: Borreliella burgdorferi (strain ZS7)
Category: Metabolite Pathway / Metabolic
Propagated by homology from SMP0653515

## Description
The metabolism of 1-Acyl-sn-glycero-3-phosphoethanolamine compounds represents a tightly coordinated sequence of biosynthetic and degradative processes that connect lipid metabolism with central carbon pathways such as glycolysis. The pathway typically begins with the formation of glycerol 3-phosphate, generated through the NADPH-dependent reduction of dihydroxyacetone phosphate (DHAP) by glycerol-3-phosphate dehydrogenase, linking the lipid pathway to glycolytic intermediates. This glycerol 3-phosphate then serves as a foundational scaffold for phospholipid biosynthesis. In the first acylation step, glycerol-3-phosphate acyltransferase transfers an acyl group from a corresponding acyl-CoA (such as lauroyl-, myristoyl-, or palmitoyl-CoA) to the sn-1 position, producing a lysophosphatidic acid (LysoPA) species. A second acyl chain, typically unsaturated, is added at the sn-2 position by 1-acylglycerol-3-phosphate O-acyltransferase, forming a fully acylated phosphatidic acid (PA). This PA is then activated by CDP-diglyceride synthetase using cytidine triphosphate (CTP) to yield CDP-diacylglycerol (CDP-DG), a key intermediate in the biosynthesis of phospholipids. Through the action of phosphatidylserine synthase, L-serine is incorporated to form phosphatidylserine (PS), which is subsequently decarboxylated by phosphatidylserine decarboxylase to produce phosphatidylethanolamine (PE). This PE can then undergo N-acylation of its ethanolamine headgroup, catalyzed by phospholipase A1, which transfers an additional acyl group (often saturated) from an acyl-CoA to form 1-Acyl-sn-glycero-3-phosphoethanolamine (N-acyl-PE). At this point, the N-acyl-PE molecule may function as a membrane-associated signaling or structural lipid. However, it can also be routed back into central metabolism. Glycerophosphoryl diester phosphodiesterase hydrolyzes the compound to yield 1-acyl-sn-glycerol 3-phosphate, ethanolamine, and a proton. The liberated ethanolamine is further catabolized by ethanolamine ammonia-lyase, which converts it into acetaldehyde and ammonia. Acetaldehyde is then oxidized by acetaldehyde dehydrogenase in the presence of NAD⁺ and Coenzyme A to form acetyl-CoA, a core metabolic intermediate that feeds directly into the TCA cycle or glycolysis via the acetyl-CoA.